Nucleotide interconversion in Enterococcus faecalis B939
Subsystem of AGORA2 Enterococcus faecalis B939, a genome-scale metabolic model of Enterococcus faecalis B939, version 2.01. It holds 71 reactions and 37 genes.

1. 2,3-Cyclic UMP 3-nucleotidohydrolase, EC 3.1.4.16
   2,3-cyclic UMP(1-) + H2O => 3-UMP(2-) + H+  (cytosol)
   Genes: SC3_RS04545 or SC3_RS20320
   MetaNetX MNXR34

2. 2,3-Cyclic CMP 3-nucleotidohydrolase, EC 3.1.4.16
   2,3-Cyclic CMP + H2O => 3-cmp + H+  (cytosol)
   Genes: SC3_RS20320 or SC3_RS04545
   MetaNetX MNXR35

3. 2,3-Cyclic AMP 3-nucleotidohydrolase, EC 3.1.4.16
   2,3-Cyclic AMP + H2O => 3-AMP(2-) + H+  (cytosol)
   Genes: SC3_RS20320 or SC3_RS04545
   MetaNetX MNXR36

4. 2,3-Cyclic GMP 3-nucleotidohydrolase, EC 3.1.4.16
   2,3-Cyclic GMP + H2O => 3-GMP + H+  (cytosol)
   Genes: SC3_RS20320 or SC3_RS04545
   MetaNetX MNXR37

5. Adenylate Kinase, EC 2.7.4.3
   AMP + ATP <=> 2 ADP  (cytosol)
   Genes: 1157367.3.220_17.peg
   Rhea 12976; KEGG R00127; MetaNetX MNXR95450

6. adenylate kinase (Inorganic triphosphate), EC 2.7.4.3
   AMP + triphosphate(5-) <=> ADP + Diphosphate  (cytosol)
   Genes: SC3_RS05110
   MetaNetX MNXR480

7. Adentylate Kinase (GTP), EC 2.7.4.10, 2.7.4.4
   AMP + GTP <=> ADP + GDP  (cytosol)
   Genes: 1157367.3.220_17.peg
   MetaNetX MNXR95452

8. Adenylate Cyclase, EC 4.6.1.1
   ATP => 3,5-cyclic AMP(1-) + Diphosphate  (cytosol)
   Genes: SC3_RS18190 or SC3_RS18190
   Rhea 15392; KEGG R00089; MetaNetX MNXR95444

9. ADPribose Diphosphatase, EC 3.6.1.13
   ADPribose + H2O => AMP + 2 H+ + alpha-D-Ribose 5-phosphate  (cytosol)
   Genes: SC3_RS18550
   MetaNetX MNXR95480

10. 3, 5-Bisphosphate Nucleotidase, EC 3.1.3.7, 3.1.3.97
   H2O + adenosine 3,5-bismonophosphate(4-) => AMP + phosphate  (cytosol)
   Rhea 10043; KEGG R00188; MetaNetX MNXR96321

11. ATPcytidine 5-Phosphotransferase, EC 2.7.1.213, 2.7.1.48
   ATP + Cytidine => ADP + CMP + H+  (cytosol)
   Genes: SC3_RS09685
   Rhea 24677; KEGG R00513; MetaNetX MNXR97041

12. cytidine kinase (GTP), EC 2.7.1.213, 2.7.1.48
   Cytidine + GTP => CMP + GDP + H+  (cytosol)
   Genes: SC3_RS09685
   Rhea 28165; KEGG R00517; MetaNetX MNXR97042

13. Cytidylate Kinase (CMP), EC 2.7.4.14, 2.7.4.25
   ATP + CMP <=> ADP + CDP  (cytosol)
   Genes: SC3_RS13250
   Rhea 11603; KEGG R00512; MetaNetX MNXR97047

14. adenylate kinase (CTP)
   AMP + CTP <=> ADP + CDP  (cytosol)
   Genes: 1157367.3.220_17.peg

15. Nucleoside-Diphosphate Kinase (ATP:CDP), EC 2.7.4.6
   ATP + CDP <=> ADP + CTP  (cytosol)
   Genes: SC3_RS10690
   Rhea 25240; KEGG R00570; MetaNetX MNXR101936

16. ribonucleoside-triphosphate reductase (CTP), EC 1.17.4.2
   CTP + Reduced thioredoxin => dCTP + H2O + Oxidized thioredoxin  (cytosol)
   Genes: SC3_RS18800
   KEGG R02022; MetaNetX MNXR104076

17. adenylate kinase (dCTP)
   AMP + dCTP <=> ADP + dCDP  (cytosol)
   Genes: 1157367.3.220_17.peg

18. Cytidylate Kinase (dCMP), EC 2.7.4.13, 2.7.4.14, 2.7.4.25
   ATP + dCMP <=> ADP + dCDP  (cytosol)
   Genes: SC3_RS13250
   Rhea 25097; KEGG R01665; MetaNetX MNXR97053

19. Nucleoside-Diphosphate Kinase (ATP:dCDP), EC 2.7.4.6
   ATP + dCDP <=> ADP + dCTP  (cytosol)
   Genes: SC3_RS10690
   Rhea 27681; KEGG R02326; MetaNetX MNXR101939

20. Ribonucleoside-Diphosphate Reductase (CDP), EC 1.17.4.1
   CDP + Reduced thioredoxin => dCDP + H2O + Oxidized thioredoxin  (cytosol)
   Genes: SC3_RS08040 and (SC3_RS08045 or SC3_RS12985) and SC3_RS08035
   KEGG R02024; MetaNetX MNXR104064

21. Deoxyuridine Kinase (ATP:Deoxyuridine), EC 2.7.1.145, 2.7.1.21
   ATP + Deoxyuridine => ADP + dUMP + H+  (cytosol)
   Genes: SC3_RS17650
   Rhea 28209; KEGG R02099; MetaNetX MNXR97817

22. Thymidylate Synthase, EC 2.1.1.45
   dUMP + 5,10-Methylenetetrahydrofolate => 7,8-Dihydrofolate + dTMP  (cytosol)
   Genes: 1157367.3.1504_20.peg or 1157367.3.3270_20.peg
   KEGG R02101; MetaNetX MNXR104889

23. DTMP Kinase, EC 2.7.4.12, 2.7.4.13, 2.7.4.9
   ATP + dTMP => ADP + dTDP  (cytosol)
   Genes: SC3_RS18850
   Rhea 13520; KEGG R02094; MetaNetX MNXR97804

24. adenylate kinase (dTTP)
   AMP + dTTP <=> ADP + dTDP  (cytosol)
   Genes: 1157367.3.220_17.peg

25. Nucleoside-Diphosphate Kinase (ATP:dTDP), EC 2.7.4.6
   ATP + dTDP <=> ADP + dTTP  (cytosol)
   Genes: SC3_RS10690
   Rhea 27685; KEGG R02093; MetaNetX MNXR101937

26. Deoxyuridine Phosphorylase, EC 2.4.2.1, 2.4.2.2, 2.4.2.3, 2.4.2.4
   Deoxyuridine + phosphate <=> 2-Deoxy-D-ribose 1-phosphate + uracil  (cytosol)
   Genes: (SC3_RS04920 or SC3_RS04925) or SC3_RS04870
   Rhea 22827; KEGG R02484; MetaNetX MNXR97818

27. Inosine hydrolase, EC 3.2.2.8
   H2O + Inosine => Hypoxanthine + D-ribose  (cytosol)
   Genes: SC3_RS15010
   MetaNetX MNXR69281

28. hypoxanthine dehydrogenase, EC 1.17.1.4
   H2O + Hypoxanthine + NAD+ => H+ + NADH + Xanthine  (cytosol)
   Genes: SC3_RS17720 or SC3_RS17720
   Rhea 24673; KEGG R01768; MetaNetX MNXR100747

29. Purine-Nucleoside Phosphorylase (Xanthosine), EC 2.4.2.-, 2.4.2.1
   phosphate + xanthosine <=> alpha-D-Ribose 1-phosphate + Xanthine  (cytosol)
   Genes: SC3_RS04925 or SC3_RS04920
   Rhea 27641; KEGG R02297; MetaNetX MNXR103349

30. Purine-Nucleoside Phosphorylase (Adenosine), EC 2.4.2.1
   Adenosine + phosphate <=> Adenine + alpha-D-Ribose 1-phosphate  (cytosol)
   Genes: SC3_RS04925 or SC3_RS04920
   Rhea 27645; KEGG R01561; MetaNetX MNXR103343

31. adenine deaminase, EC 3.5.4.2
   Adenine + H2O + H+ => Hypoxanthine + Ammonium  (cytosol)
   Genes: SC3_RS11675
   Rhea 23691; KEGG R01244; MetaNetX MNXR95443

32. Nucleoside-Diphosphate Kinase (ATP:GDP), EC 2.7.4.6
   ATP + GDP <=> ADP + GTP  (cytosol)
   Genes: SC3_RS10690
   Rhea 27689; KEGG R00330; MetaNetX MNXR96119

33. Nucleoside-Diphosphate Kinase (ATP:UDP), EC 2.7.4.6
   ATP + UDP <=> ADP + UTP  (cytosol)
   Genes: 1157367.3.987_16.peg
   Rhea 25101; KEGG R00156; MetaNetX MNXR101935

34. CTP Synthase (NH3), EC 6.3.4.2
   ATP + Ammonium + UTP => ADP + CTP + 2 H+ + phosphate  (cytosol)
   Genes: SC3_RS11310
   Rhea 16600; KEGG R00571; MetaNetX MNXR96944

35. UTPcytidine 5-phosphotransferase, EC 2.7.1.48
   Cytidine + UTP => CMP + H+ + UDP  (cytosol)
   Genes: SC3_RS09685
   MetaNetX MNXR73672

36. ribonucleoside-triphosphate reductase (UTP), EC 1.17.4.2
   Reduced thioredoxin + UTP => dUTP + H2O + Oxidized thioredoxin  (cytosol)
   Genes: SC3_RS18800
   KEGG R02023; MetaNetX MNXR104079

37. adenylate kinase (dUTP)
   AMP + dUTP <=> ADP + dUDP  (cytosol)
   Genes: 1157367.3.220_17.peg

38. Nucleoside-Diphosphate Kinase (ATP:dUDP), EC 2.7.4.6
   ATP + dUDP <=> ADP + dUTP  (cytosol)
   Genes: SC3_RS10690
   Rhea 28585; KEGG R02331; MetaNetX MNXR101938

39. Uridine triphosphate:AMP phosphotransferase, EC 2.7.4.10
   AMP + UTP <=> ADP + UDP  (cytosol)
   Genes: 1157367.3.220_17.peg
   MetaNetX MNXR73615

40. 5-Nucleotidase (AMP), EC 3.1.3.5
   AMP + H2O => Adenosine + phosphate  (cytosol)
   Genes: SC3_RS04545
   Rhea 29378; KEGG R00183; MetaNetX MNXR102037

41. Ribonucleoside-Diphosphate Reductase (ADP), EC 1.17.4.1
   ADP + Reduced thioredoxin => dADP + H2O + Oxidized thioredoxin  (cytosol)
   Genes: SC3_RS08040 and (SC3_RS08045 or SC3_RS12985) and SC3_RS08035
   KEGG R02017; MetaNetX MNXR104060

42. adenylate kinase (dATP)
   AMP + dATP <=> ADP + dADP  (cytosol)
   Genes: 1157367.3.220_17.peg

43. guanylate kinase (GMPdATP), EC 2.7.4.8
   dATP + GMP <=> dADP + GDP  (cytosol)
   Genes: SC3_RS06240 or SC3_RS17840
   MetaNetX MNXR69139

44. Nucleoside-Diphosphate Kinase (ATP:dADP), EC 2.7.4.6
   ATP + dADP <=> ADP + dATP  (cytosol)
   Genes: SC3_RS10690
   Rhea 27677; KEGG R01137; MetaNetX MNXR101940

45. ATP:AMP Phosphotransferase Ec:2.7.4.11
   ATP + dAMP(2-) <=> ADP + dADP  (cytosol)
   Genes: SC3_RS05110
   MetaNetX MNXR68634

46. Ribonucleoside-Diphosphate Reductase (GDP), EC 1.17.4.1
   GDP + Reduced thioredoxin => dGDP + H2O + Oxidized thioredoxin  (cytosol)
   Genes: SC3_RS08035 and SC3_RS08040 and (SC3_RS12985 or SC3_RS08045)
   KEGG R02019; MetaNetX MNXR104062

47. adenylate kinase (dGTP)
   AMP + dGTP <=> ADP + dGDP  (cytosol)
   Genes: 1157367.3.220_17.peg

48. Deoxyguanylate Kinase (dGMP:ATP), EC 2.7.4.12, 2.7.4.13, 2.7.4.8
   ATP + dGMP <=> ADP + dGDP  (cytosol)
   Genes: SC3_RS17840 or SC3_RS06240
   Rhea 12700; KEGG R02090; MetaNetX MNXR97320

49. Nucleoside-Diphosphate Kinase (ATP:dGDP), EC 2.7.4.6
   ATP + dGDP <=> ADP + dGTP  (cytosol)
   Genes: SC3_RS10690
   Rhea 27693; KEGG R01857; MetaNetX MNXR96118

50. Ribonucleoside-Diphosphate Reductase (UDP), EC 1.17.4.1
   Reduced thioredoxin + UDP => dUDP + H2O + Oxidized thioredoxin  (cytosol)
   Genes: SC3_RS08035 and SC3_RS08040 and (SC3_RS12985 or SC3_RS08045)
   KEGG R02018; MetaNetX MNXR104066

51. ribonucleoside-triphosphate reductase (ATP), EC 1.17.4.2
   ATP + Reduced thioredoxin => dATP + H2O + Oxidized thioredoxin  (cytosol)
   Genes: SC3_RS18800
   KEGG R02014; MetaNetX MNXR104070

52. ribonucleoside-triphosphate reductase (GTP), EC 1.17.4.2
   GTP + Reduced thioredoxin => dGTP + H2O + Oxidized thioredoxin  (cytosol)
   Genes: SC3_RS18800
   KEGG R02020; MetaNetX MNXR104073

53. Sulfate Adenylyltransferase, EC 2.7.7.4
   ATP + H+ + sulfate => 5-adenylyl sulfate(2-) + Diphosphate  (cytosol)
   Genes: 1157367.3.1266_11.peg
   KEGG R00529; MetaNetX MNXR104240

54. Thymidine Kinase (ATP:Thymidine), EC 2.7.1.145, 2.7.1.21
   ATP + Thymidine => ADP + dTMP + H+  (cytosol)
   Genes: SC3_RS17650
   KEGG R01567; MetaNetX MNXR104885

55. uridylate kinase (UMP), EC 2.7.4.22
   ATP + UMP => ADP + UDP  (cytosol)
   Genes: 1157367.3.2227_15.peg

56. Adenylosuccinate Synthase, EC 6.3.4.4
   L-aspartate + GTP + IMP => N6-(1,2-Dicarboxyethyl)-AMP + GDP + 2 H+ + phosphate  (cytosol)
   Genes: 1157367.3.57.peg
   Rhea 15756; KEGG R01135; MetaNetX MNXR95495

57. ITPcytidine 5-phosphotransferase, EC 2.7.4.14
   Cytidine + ITP(3-) => CMP + H+ + IDP(3-)  (cytosol)
   Genes: SC3_RS13250
   MetaNetX MNXR73711

58. Nucleoside-Diphosphate Kinase (ATP:IDP), EC 2.7.4.6
   ATP + IDP(3-) <=> ADP + ITP(3-)  (cytosol)
   Genes: SC3_RS10690
   Rhea 30350; KEGG R00722; MetaNetX MNXR101941

59. Deoxyadenosine Deaminase, EC 3.5.4.4
   2-deoxyadenosine + H2O + H+ => Deoxyinosine + Ammonium  (cytosol)
   Genes: SC3_RS04860
   Rhea 28193; KEGG R02556; MetaNetX MNXR97076

60. Deoxyadenosine Kinase, EC 2.7.1.145, 2.7.1.74, 2.7.1.76
   ATP + 2-deoxyadenosine => ADP + dAMP(2-) + H+  (cytosol)
   Genes: SC3_RS09295 and SC3_RS09295
   Rhea 23455; KEGG R02089; MetaNetX MNXR97079

61. 5-Nucleotidase (dAMP), EC 3.1.3.5, 3.1.3.89
   dAMP(2-) + H2O => 2-deoxyadenosine + phosphate  (cytosol)
   Genes: SC3_RS04545
   Rhea 29374; KEGG R02088; MetaNetX MNXR102036

62. Guanylate Kinase (GMP:ATP), EC 2.7.4.8
   ATP + GMP <=> ADP + GDP  (cytosol)
   Genes: SC3_RS06240 or SC3_RS17840
   Rhea 20783; KEGG R00332; MetaNetX MNXR100144

63. GMP Reductase, EC 1.7.1.7
   GMP + 2 H+ + NADPH => IMP + NADP+ + Ammonium  (cytosol)
   Genes: 1157367.3.2256.peg
   Rhea 17188; KEGG R01134; MetaNetX MNXR100382

64. IMP Dehydrogenase, EC 1.1.1.205
   H2O + IMP + NAD+ => H+ + NADH + Xanthosine 5-phosphate  (cytosol)
   Genes: 1157367.3.164_19.peg or 1157367.3.1847_19.peg
   Rhea 11711; KEGG R01130; MetaNetX MNXR100830

65. GMP Synthase, EC 6.3.5.2
   ATP + L-glutamine + H2O + Xanthosine 5-phosphate => AMP + L-glutamate + GMP + 2 H+ + Diphosphate  (cytosol)
   Genes: 1157367.3.4_17.peg
   Rhea 11683; KEGG R01231; MetaNetX MNXR100384

66. 5-Nucleotidase (GMP), EC 3.1.3.5
   GMP + H2O => Guanosine + phosphate  (cytosol)
   Genes: SC3_RS04545
   Rhea 27717; KEGG R01227; MetaNetX MNXR100381

67. Guanosine ribohydrolase, EC 3.2.2.1
   Guanosine + H2O => Guanine + D-ribose  (cytosol)
   Genes: SC3_RS15010
   MetaNetX MNXR69180

68. 5-Nucleotidase (XMP), EC 3.1.3.5
   H2O + Xanthosine 5-phosphate => phosphate + xanthosine  (cytosol)
   Genes: SC3_RS04545
   Rhea 28533; KEGG R02719; MetaNetX MNXR102029

69. Xanthosine hydrolase, EC 3.2.2.8
   H2O + xanthosine => D-ribose + Xanthine  (cytosol)
   Genes: SC3_RS15010
   MetaNetX MNXR70077

70. 5-Nucleotidase (dGMP), EC 3.1.3.5, 3.1.3.89
   dGMP + H2O => Deoxyguanosine + phosphate  (cytosol)
   Genes: SC3_RS04545
   Rhea 29382; KEGG R01968; MetaNetX MNXR102038

71. ATP:Deoxyguanosine 5-Phosphotransferase, EC 2.7.1.113
   ATP + Deoxyguanosine => ADP + dGMP + H+  (cytosol)
   Genes: SC3_RS09295 and SC3_RS09295
   MetaNetX MNXR1527

Genes: SC3_RS04545, SC3_RS20320, SC3_RS11675, 1157367.3.220_17.peg, SC3_RS05110, SC3_RS18190, SC3_RS18550, 1157367.3.57.peg, SC3_RS11310, SC3_RS09685, SC3_RS13250, SC3_RS04860, SC3_RS09295, SC3_RS17840, SC3_RS06240, SC3_RS18850, SC3_RS17650, SC3_RS04920, SC3_RS04925, SC3_RS04870, 1157367.3.2256.peg, 1157367.3.4_17.peg, SC3_RS15010, SC3_RS17720, 1157367.3.164_19.peg, 1157367.3.1847_19.peg, SC3_RS10690, 1157367.3.987_16.peg, SC3_RS08040, SC3_RS08045, SC3_RS12985, SC3_RS08035, SC3_RS18800, 1157367.3.1266_11.peg, 1157367.3.1504_20.peg, 1157367.3.3270_20.peg, 1157367.3.2227_15.peg